A KEGG organism pathway
Organism: Pediococcus pentosaceus SL4 (Prokaryotes > Bacteria > Bacilli > Pediococcus)
Derived from the reference map by orthology, which does not show that the pathway is active here.

Interactions and regulation (reference wiring, genes placed by orthology):
* Orthophosphate is linked to T256_02270 [phoR] (relation type not given).
* T256_02270 [phoR] activates T256_02265 [phoB1] by phosphorylation.
* T256_08535 [desK] activates T256_08530 [desR] by phosphorylation.
* T256_08855 [vicK] activates T256_08860 [vicR] by phosphorylation.
* T256_03795 [arlS] activates T256_03790 [arlR] by phosphorylation.
* T256_03695 [lytS] activates T256_03700 [lytT] by phosphorylation.
* T256_03700 [lytT] induces expression of T256_03705 [lrgA] and T256_03710 [lrgB].

Genes:
* T256_02270: histidine kinase [K07636; EC 2.7.13.3]
* T256_02265: PhoP family transcriptional regulator [K07658]
* T256_02275: phosphate ABC transporter substrate-binding protein [K02040]
* T256_08835: serine protease [K04771; EC 3.4.21.107]
* T256_08855: sensor histidine kinase [K07652; EC 2.7.13.3]
* T256_08860: PhoP family transcriptional regulator [K07668]
* T256_00005: chromosomal replication protein DnaA [K02313]
* T256_07850: D-alanine--poly(phosphoribitol) ligase [K03367; EC 6.1.1.13]
* T256_07845: alanine transporter [K03739]
* T256_07840: D-alanine--poly(phosphoribitol) ligase [K14188; EC 6.1.1.13]
* T256_07835: cytochrome C552 [K03740]
* T256_03795: sensor histidine kinase [K18940; EC 2.7.13.3]
* T256_03790: PhoB family transcriptional regulator [K18941]
* T256_03695: sensor histidine kinase [K07704; EC 2.7.13.3]
* T256_03700: LytTR family transcriptional regulator [K07705]
* T256_03705: LrgA [K05338]
* T256_03710: antiholin [K05339]
* T256_08535: signal transduction histidine kinase [K07778; EC 2.7.13.3]
* T256_08530: transcriptional regulator [K07693]
* T256_03915: glutamine synthetase [K01915; EC 6.3.1.2]
* T256_02710: RNA polymerase factor sigma-54 [K03092]
* T256_08030: chemotaxis protein CheY [K07719]
* T256_03215: UDP-N-acetylglucosamine 2-epimerase [K01791; EC 5.1.3.14]

Name of this pathway: Two-component system - Pediococcus pentosaceus SL4
KEGG pathway ppen02020
Class: Environmental Information Processing > Signal transduction
